Organism: Fusobacterium mortiferum ATCC 9817
Category: Metabolite Pathway / Metabolic
Propagated by homology from SMP0001902

## Description
GTP, produced in the nucleotide de novo biosyntheis pathway, interacts with a water molecule through a GTP cyclohydrolase resulting in a formate, hydrogen ion and a 7,8-dihydroneopterin 3'-triphosphate. The latter compound interacts with a water molecule through a dihydroneopterin triphosphate pyrophosphohydrolase resulting in the release of a pyrophosphate, a hydrogen ion and a 7,8-dihydroneopterin 3'-phosphate. The latter compound interacts with water spontaneously resulting in the release of a phosphate and a 7,8 dihydroneopterin. The latter compound interacts with a dihydroneopterin aldolase resulting in the release of a glycolaldehyde and a 6-hydroxymethyl-7,8-dihydropterin. This compound then is then diphosphorylated by reacting with a ATP driven 6-hydroxymethyl-7,8-dihydropterin pyrophosphokinase resulting in the release of a hydrogen ion, an AMP and 6-hydroxymethyl-7,8-dihydropterin diphosphate. GTP interacts with a cyclic pyranopterin monophosphate synthase resulting in the release of a diphosphate and a cyclic pyranopterin phosphate. The latter compound interacts with a thiocarboxylated small subunit of molybdopterin synthase (a protein) and a water molecule through a molybdopterin synthase resulting in the release of 4 hydrogen ions, 2 small subunits of molybdopterin synthase and a molybdopterin. The molybdopterin interacts with an ATP and a hydrogen ion through a molybdopterin adenylyltransferase resulting in the release of a diphosphate and a molybdopterin adenine dinucleotide. The latter compound is then metabolized by a hydrogen ion and a molybdate through a molybdopterin molybdenumtransferase resulting in the release of an AMP, a water molecule and a molybdopterin cofactor. The molybdopterin cofactor can procede to the guanylyl molybdenum cofactor biosynthesis pathway or it can be metabolized into a cytidylyl molybdenum cofactor by interacting with a CTP and a hydrogen ion through a molybdenym cofactor cytidylyltransferase resulting in the release of a pyrophosphate and a cytidyllyl molybdenum cofactor

Pathway: GTP Degradation and Molybdenum Cofactor Biosynthesis (SMP0467323)